AGORA2 Staphylococcus aureus M1373: Naphthalene degradation
Organism: Staphylococcus aureus M1373
3 reactions and 1 gene.

reaction | equation | compartment | EC | gene rule | PMID
salicylate,NADH:oxygen oxidoreductase | 4-Hydroxymethylsalicylate + 2 H+ + NADH + O2 => 4-Hydroxymethylcatechol + CO2 + H2O + NAD+ | cytosol | 1.14.13.1 | U91_RS04540 | -
salicylate,NADH:oxygen oxidoreductase | 2 H+ + m-Cresotic acid + NADH + O2 => 4-Methylcatechol + CO2 + H2O + NAD+ | cytosol | 1.14.13.1 | U91_RS04540 | -
salicylate,NADH:oxygen oxidoreductase | 3-Methylsalicylate + 2 H+ + NADH + O2 => 3-Methylcatechol + CO2 + H2O + NAD+ | cytosol | 1.14.13.1 | U91_RS04540 | -